AGORA 1.03 Bacteroides sp. D2: Lysine metabolism
Organism: Bacteroides sp. D2
8 reactions and 8 genes.

1. L,L-diaminopimelate aminotransferase
   LL-2,6-Diaminoheptanedioate + 2-Oxoglutarate <=> L-glutamate(1-) + Water + proton + 2,3,4,5-Tetrahydrodipicolinate  (cytosol)
   Genes: 556259.3.peg.4166

2. 6-Amino-2-oxohexanoate cyclation
   6-amino-2-oxohexanoic acid <=> 1-piperideine-2-carboxylate + Water  (cytosol)

3. diaminopimelate epimerase, EC 5.1.1.7
   LL-2,6-Diaminoheptanedioate <=> meso-2,6-Diaminoheptanedioate  (cytosol)
   Genes: 556259.3.peg.4167

4. diaminopimelate decarboxylase, EC 4.1.1.20
   meso-2,6-Diaminoheptanedioate + proton => carbon dioxide + L-lysinium(1+)  (cytosol)
   Genes: 556259.3.peg.3552

5. Lysine 2,3-aminomutase (EC 5.4.3.2)
   L-lysinium(1+) <=> (3S)-3,6-Diaminohexanoate  (cytosol)
   Genes: 556259.3.peg.1058

6. dihydrodipicolinate synthase
   L-Aspartate 4-semialdehyde + pyruvate => 2,3-Dihydrodipicolinate + 2 Water + proton  (cytosol)
   Genes: (556259.3.peg.3430 and 556259.3.peg.3431) or 556259.3.peg.4312

7. dihydrodipicolinate reductase (NADPH), EC 1.3.1.26
   2,3-Dihydrodipicolinate + proton + Nicotinamide adenine dinucleotide phosphate - reduced => Nicotinamide adenine dinucleotide phosphate + 2,3,4,5-Tetrahydrodipicolinate  (cytosol)
   Genes: 556259.3.peg.2999

8. L-2-Amino-6-oxopimelate conversion to 2,3,4,5-Tetrahydrodipicolinate (spontaneous)
   L-2-Amino-6-oxopimelate => Water + proton + 2,3,4,5-Tetrahydrodipicolinate  (cytosol)